One subsystem of Path2Models BMID000000141162, a genome-scale metabolic model of Pseudomonas aeruginosa (strain PA7): 24 reactions and 42 genes.
The model assigns no subsystems; reactions are grouped by the KEGG pathway of their KEGG reaction, so a group may be only a fragment of its pathway. Arrows are two-way because the pipeline did not curate directions.

1. pyruvate:pyruvate acetaldehydetransferase (decarboxylating), EC 2.2.1.6, 4.1.3.18
   H(+) + 2 pyruvate ⇌ CO(2) + 2-acetyllactate  (intracellular)
   Genes: PSPA7_0913 or PSPA7_3250 or PSPA7_3922 or PSPA7_5409 or PSPA7_5410 or MetaCyc_GHMY_913_MONOMER or MetaCyc_GHMY_5408_MONOMER or MetaCyc_GHMY_5409_MONOMER

2. 2,3-Dihydroxy-3-methylbutanoate:NADP+ oxidoreductase (isomerizing), EC 1.1.1.86
   H(+) + 2-acetyllactate + NADPH ⇌ NADP(+) + 2,3-dihydroxy-3-methylbutanoate  (intracellular)
   Genes: PSPA7_5408 or MetaCyc_GHMY_5407_MONOMER

3. 2,3-Dihydroxy-3-methylbutanoate hydro-lyase, EC 4.2.1.9
   2,3-dihydroxy-3-methylbutanoate ⇌ H2O + 3-methyl-2-oxobutanoate  (intracellular)
   Genes: PSPA7_0446 or MetaCyc_GHMY_446_MONOMER

4. L-Valine:2-oxoglutarate aminotransferase, EC 2.6.1.42, 2.6.1.6
   3-methyl-2-oxobutanoate + L-glutamate ⇌ L-valine zwitterion + 2-oxoglutarate  (intracellular)
   Genes: PSPA7_5748 or PSPA7_1708 or PSPA7_2327 or MetaCyc_GHMY_5747_MONOMER

5. 5,10-Methylenetetrahydrofolate:3-methyl-2-oxobutanoate hydroxymethyltransferase, EC 2.1.2.11
   (6R)-5,10-methylenetetrahydrofolate + H2O + 3-methyl-2-oxobutanoate ⇌ (6S)-5,6,7,8-tetrahydrofolate + 2-dehydropantoate  (intracellular)
   Genes: PSPA7_3676 or PSPA7_5446 or MetaCyc_GHMY_3676_MONOMER or MetaCyc_GHMY_5445_MONOMER

6. (R)-Pantoate:NADP+ 2-oxidoreductase, EC 1.1.1.169
   H(+) + NADPH + 2-dehydropantoate ⇌ NADP(+) + (R)-pantoate  (intracellular)
   Genes: PSPA7_3556 or PSPA7_4968 or MetaCyc_GHMY_3556_MONOMER or MetaCyc_GHMY_4967_MONOMER

7. 5,6-Dihydrouracil:NADP+ oxidoreductase, EC 1.3.1.1, 1.3.1.2
   H(+) + uracil + NADPH ⇌ NADP(+) + 5,6-dihydrouracil  (intracellular)
   Genes: MetaCyc_GHMY_541_MONOMER

8. 5,6-Dihydrouracil amidohydrolase, EC 3.5.2.2
   H2O + 5,6-dihydrouracil ⇌ H(+) + N-carbamoyl-beta-alaninate  (intracellular)
   Genes: PSPA7_0543 or MetaCyc_GHMY_543_MONOMER

9. N-Carbamoyl-beta-alanine amidohydrolase, EC 3.5.1.6
   2 H(+) + H2O + N-carbamoyl-beta-alaninate ⇌ CO(2) + beta-alanine zwitterion + NH4(+)  (intracellular)
   Genes: MetaCyc_GHMY_384_MONOMER

10. (R)-Pantoate:beta-alanine ligase (AMP-forming), EC 6.3.2.1
   H(+) + diphosphate(3-) + AMP + (R)-pantothenate ⇌ beta-alanine zwitterion + ATP + (R)-pantoate  (intracellular)
   Genes: PSPA7_5447 or MetaCyc_GHMY_5446_MONOMER

11. L-aspartate 1-carboxy-lyase (beta-alanine-forming), EC 4.1.1.11, 4.1.1.15
   H(+) + L-aspartate(1-) ⇌ CO(2) + beta-alanine zwitterion  (intracellular)
   Genes: PSPA7_5448 or MetaCyc_GHMY_5447_MONOMER

12. Pantothenate amidohydrolase, EC 3.5.1.22
   H2O + (R)-pantothenate ⇌ beta-alanine zwitterion + (R)-pantoate  (intracellular)
   Genes: PSPA7_5447

13. N-[(R)-4'-Phosphopantothenoyl]-L-cysteine carboxy-lyase, EC 4.1.1.36
   H(+) + N-[(R)-4-phosphonatopantothenoyl]-L-cysteinate ⇌ CO(2) + D-pantetheine 4'-phosphate  (intracellular)
   Genes: PSPA7_6096 or MetaCyc_GHMY_6094_MONOMER

14. ATP:pantothenate 4'-phosphotransferase, EC 2.7.1.33, 2.7.1.34
   H(+) + D-pantetheine 4'-phosphate + ADP ⇌ pantetheine + ATP  (intracellular)
   Genes: PSPA7_0817

15. ATP:pantetheine-4'-phosphate adenylyltransferase, EC 2.7.7.3
   H(+) + ATP + D-pantetheine 4'-phosphate ⇌ diphosphate(3-) + 3'-dephospho-CoA(2-)  (intracellular)
   Genes: PSPA7_0457 or MetaCyc_GHMY_457_MONOMER

16. ATP:dephospho-CoA 3'-phosphotransferase, EC 2.7.1.24
   H(+) + CoA + ADP ⇌ ATP + 3'-dephospho-CoA(2-)  (intracellular)
   Genes: PSPA7_5165 or MetaCyc_GHMY_5164_MONOMER

17. Dephospho-CoA nucleotidohydrolase, EC 3.6.1.9
   H2O + 3'-dephospho-CoA(2-) ⇌ 2 H(+) + AMP + D-pantetheine 4'-phosphate  (intracellular)
   Genes: PSPA7_0457

18. [Acyl-carrier-protein] 4'-pantetheine-phosphohydrolase, EC 3.1.4.14
   H2O + holo-[acyl-carrier protein] ⇌ apo-[acyl-carrier protein] + D-pantetheine 4'-phosphate  (intracellular)
   Genes: MetaCyc_GHMY_1903_MONOMER or MetaCyc_GHMY_4733_MONOMER

19. CoA:apo-[acyl-carrier-protein] pantetheinephosphotransferase, EC 2.7.8.-, 2.7.8.7
   CoA + apo-[acyl-carrier protein] ⇌ adenosine 3',5'-bisphosphate + holo-[acyl-carrier protein]  (intracellular)

20. (R)-4'-Phosphopantothenate:L-cysteine ligase, EC 6.3.2.5
   H(+) + diphosphate(3-) + AMP + N-[(R)-4-phosphonatopantothenoyl]-L-cysteinate ⇌ ATP + (R)-4'-phosphopantothenate + L-cysteine zwitterion  (intracellular)
   Genes: PSPA7_6096

21. (R)-4'-Phosphopantothenate:L-cysteine ligase, EC 6.3.2.5
   (R)-4'-phosphopantothenate + L-cysteine zwitterion + CTP(3-) ⇌ H(+) + diphosphate(3-) + CMP + N-[(R)-4-phosphonatopantothenoyl]-L-cysteinate  (intracellular)
   Genes: PSPA7_6096 or MetaCyc_GHMY_6094_MONOMER

22. ATP:pantothenate 4'-phosphotransferase, EC 2.7.1.33
   H(+) + N-[(R)-4-phosphonatopantothenoyl]-L-cysteinate + ADP ⇌ ATP + N-[(R)-pantothenoyl]-L-cysteinate  (intracellular)
   Genes: PSPA7_0817

23. ATP:pantothenate 4'-phosphotransferase, EC 2.7.1.33
   H(+) + (R)-4'-phosphopantothenate + ADP ⇌ ATP + (R)-pantothenate  (intracellular)
   Genes: PSPA7_0817 or MetaCyc_GHMY_817_MONOMER

24. 5,6-Dihydrouracil:NAD+ oxidoreductase, EC 1.3.1.1
   H(+) + NADH(2-) + uracil ⇌ 5,6-dihydrouracil + NAD(+)  (intracellular)
   Genes: MetaCyc_GHMY_541_MONOMER

Genes: PSPA7_0543, MetaCyc_GHMY_543_MONOMER, PSPA7_5748, PSPA7_1708, PSPA7_2327, MetaCyc_GHMY_5747_MONOMER, PSPA7_0446, MetaCyc_GHMY_446_MONOMER, PSPA7_0913, PSPA7_3250, PSPA7_3922, PSPA7_5409, PSPA7_5410, MetaCyc_GHMY_913_MONOMER, MetaCyc_GHMY_5408_MONOMER, MetaCyc_GHMY_5409_MONOMER, PSPA7_5447, MetaCyc_GHMY_5446_MONOMER, PSPA7_5448, MetaCyc_GHMY_5447_MONOMER, PSPA7_5165, MetaCyc_GHMY_5164_MONOMER, PSPA7_0817, PSPA7_6096, MetaCyc_GHMY_6094_MONOMER, MetaCyc_GHMY_817_MONOMER, PSPA7_3556, PSPA7_4968, MetaCyc_GHMY_3556_MONOMER, MetaCyc_GHMY_4967_MONOMER, PSPA7_3676, PSPA7_5446, MetaCyc_GHMY_3676_MONOMER, MetaCyc_GHMY_5445_MONOMER, PSPA7_5408, MetaCyc_GHMY_5407_MONOMER, PSPA7_0457, MetaCyc_GHMY_457_MONOMER, MetaCyc_GHMY_384_MONOMER, MetaCyc_GHMY_541_MONOMER, MetaCyc_GHMY_1903_MONOMER, MetaCyc_GHMY_4733_MONOMER

Subsystem: Pantothenate and CoA biosynthesis